Histidine metabolism in Fructilactobacillus lindneri
Subsystem of Lactobacillus lindneri strain TMW 1.1993 (Tjmoutinho/Lactobacillus), a genome-scale metabolic model of Fructilactobacillus lindneri. It holds 3 reactions and 3 genes.
The model file names no subsystems; reactions are grouped by the subsystem or pathway that their identifiers have in BiGG, VMH, KEGG or MetaCyc, so a group may be only a fragment of its pathway.

reaction | equation | compartment | EC | gene rule | PMID
rxn00376_c: N-Formyl-L-aspartate amidohydrolase | H2O + N-Formyl-L-aspartate ⇌ L-Aspartate + Formate | cytosol | 3.5.1.15, 3.5.1.8 | 53444_._22_._peg_._715 | -
rxn01639_c: N-Formimino-L-glutamate formiminohydrolase | L-Glutamate + Formamide → H2O + N-Formimino-L-glutamate | cytosol | 3.5.3.8 | 53444_._22_._peg_._731 | -
rxn01641_c: 5-Formiminotetrahydrofolate:L-glutamate N-formiminotransferase | L-Glutamate + 5-Formiminotetrahydrofolate ⇌ Tetrahydrofolate + N-Formimino-L-glutamate | cytosol | 2.1.2.5 | 53444_._22_._peg_._1069 | -

Genes: 53444_._22_._peg_._715, 53444_._22_._peg_._731, 53444_._22_._peg_._1069